Cardiolipin Biosynthesis CL(i-14:0/i-13:0/i-14:0/a-21:0)[rac] (SMP0496890)

Organism: Mus musculus
Category: Metabolite Pathway / Metabolic

Description
Cardiolipin (CL) is an important component of the inner mitochondrial membrane where it constitutes about 20% of the total lipid composition. It is essential for the optimal function of numerous enzymes that are involved in mitochondrial energy metabolism (Wikipedia). Cardiolipin biosynthesis occurs mainly in the mitochondria, but there also exists an alternative synthesis route for CDP-diacylglycerol that takes place in the endoplasmic reticulum. This second route may supplement this pathway. All membrane-localized enzymes are coloured dark green in the image. First, dihydroxyacetone phosphate (or glycerone phosphate) from glycolysis is used by the cytosolic enzyme glycerol-3-phosphate dehydrogenase [NAD(+)] to synthesize sn-glycerol 3-phosphate. Second, the mitochondrial outer membrane enzyme glycerol-3-phosphate acyltransferase esterifies an acyl-group to the sn-1 position of sn-glycerol 3-phosphate to form 1-acyl-sn-glycerol 3-phosphate (lysophosphatidic acid or LPA). Third, the enzyme 1-acyl-sn-glycerol-3-phosphate acyltransferase converts LPA into phosphatidic acid (PA or 1,2-diacyl-sn-glycerol 3-phosphate) by esterifying an acyl-group to the sn-2 position of the glycerol backbone. PA is then transferred to the inner mitochondrial membrane to continue cardiolipin synthesis. Fourth, magnesium-dependent phosphatidate cytidylyltransferase catalyzes the conversion of PA into CDP-diacylglycerol. Fifth, CDP-diacylglycerol--glycerol-3-phosphate 3-phosphatidyltransferase synthesizes phosphatidylglycerophosphate (PGP). Sixth, phosphatidylglycerophosphatase and protein-tyrosine phosphatase dephosphorylates PGP to form phosphatidylglycerol (PG). Last, cardiolipin synthase catalyzes the synthesis of cardiolipin by transferring a phosphatidyl group from a second CDP-diacylglycerol to PG. It requires a divalent metal cation cofactor.

Proteins
Glycerol-3-phosphate dehydrogenase [NAD(+)], cytoplasmic (Gpd1, P13707); Glycerol-3-phosphate dehydrogenase [NAD(+)], cytoplasmic (Gpd1, Q5DTS5); 1-Acyl-sn-glycerol-3-phosphate acyltransferase epsilon (Agpat5, Q9D1E8); 1-acyl-sn-glycerol-3-phosphate acyltransferase epsilon (Agpat5, Q8CGN6); Phosphatidate cytidylyltransferase 2 (Cds2, Q99L43); Phosphatidate cytidylyltransferase 2 (Cds2, Q6NSU1); CDP-diacylglycerol--glycerol-3-phosphate 3-phosphatidyltransferase, mitochondrial (Pgs1, Q8BHF7); CDP-diacylglycerol--glycerol-3-phosphate 3-phosphatidyltransferase, mitochondrial (Pgs1, Q8R4R7); Phosphatidylglycerophosphatase and protein-tyrosine phosphatase 1 (Ptpmt1, Q66GT5); Phosphatidylglycerophosphatase and protein-tyrosine phosphatase 1 (Ptpmt1, Q9D622); Glycerol-3-phosphate acyltransferase; Cardiolipin synthase

Genes in the diagram
Gpam, Crls1

Metabolites
CDP-DG(i-14:0/a-21:0); CDP-DG(i-14:0/i-13:0); Coenzyme A; Cytidine monophosphate; Cytidine triphosphate; Dihydroxyacetone phosphate; Glycerol 3-phosphate; Hydrogen Ion; Isotetradecanoyl-CoA; Isotridecanoyl-CoA; LysoPA(i-14:0/0:0); NAD; NADH; PA(i-14:0/i-13:0); PG(16:0/16:0); PGP(i-14:0/i-13:0); Phosphate; Pyrophosphate; Water

Reactions among these elements
1. Dihydroxyacetone phosphate + NADH => Glycerol 3-phosphate + NAD; enzyme: Glycerol-3-phosphate dehydrogenase [NAD(+)], cytoplasmic (Gpd1)
2. Isotetradecanoyl-CoA + Glycerol 3-phosphate => Coenzyme A + LysoPA(i-14:0/0:0); enzyme: Glycerol-3-phosphate acyltransferase
3. LysoPA(i-14:0/0:0) + Isotridecanoyl-CoA => PA(i-14:0/i-13:0) + Coenzyme A; enzyme: 1-Acyl-sn-glycerol-3-phosphate acyltransferase epsilon
4. Cytidine triphosphate + PA(i-14:0/i-13:0) => Pyrophosphate + CDP-DG(i-14:0/i-13:0); enzyme: Phosphatidate cytidylyltransferase 2
5. CDP-DG(i-14:0/i-13:0) + Glycerol 3-phosphate => PGP(i-14:0/i-13:0) + Cytidine monophosphate; enzyme: CDP-diacylglycerol--glycerol-3-phosphate 3-phosphatidyltransferase, mitochondrial

References
PMID 3027100, PMID 3755721, PMID 3015943, PMID 1721057, PMID 16682971, PMID 16141072